# Cardiolipin Biosynthesis CL(i-14:0/21:0/21:0/i-21:0) (PW254894)

Organism: Homo sapiens
Category: Metabolic

## Description
Cardiolipin (CL) is an important component of the inner mitochondrial membrane where it constitutes about 20% of the total lipid composition. It is essential for the optimal function of numerous enzymes that are involved in mitochondrial energy metabolism (Wikipedia). Cardiolipin biosynthesis occurs mainly in the mitochondria, but there also exists an alternative synthesis route for CDP-diacylglycerol that takes place in the endoplasmic reticulum. This second route may supplement this pathway. All membrane-localized enzymes are coloured dark green in the image. First, dihydroxyacetone phosphate (or glycerone phosphate) from glycolysis is used by the cytosolic enzyme glycerol-3-phosphate dehydrogenase [NAD(+)] to synthesize sn-glycerol 3-phosphate. Second, the mitochondrial outer membrane enzyme glycerol-3-phosphate acyltransferase esterifies an acyl-group to the sn-1 position of sn-glycerol 3-phosphate to form 1-acyl-sn-glycerol 3-phosphate (lysophosphatidic acid or LPA). Third, the enzyme 1-acyl-sn-glycerol-3-phosphate acyltransferase converts LPA into phosphatidic acid (PA or 1,2-diacyl-sn-glycerol 3-phosphate) by esterifying an acyl-group to the sn-2 position of the glycerol backbone. PA is then transferred to the inner mitochondrial membrane to continue cardiolipin synthesis. Fourth, magnesium-dependent phosphatidate cytidylyltransferase catalyzes the conversion of PA into CDP-diacylglycerol. Fifth, CDP-diacylglycerol--glycerol-3-phosphate 3-phosphatidyltransferase synthesizes phosphatidylglycerophosphate (PGP). Sixth, phosphatidylglycerophosphatase and protein-tyrosine phosphatase dephosphorylates PGP to form phosphatidylglycerol (PG). Last, cardiolipin synthase catalyzes the synthesis of cardiolipin by transferring a phosphatidyl group from a second CDP-diacylglycerol to PG. It requires a divalent metal cation cofactor.

## Proteins
Glycerol-3-phosphate dehydrogenase [NAD(+)], cytoplasmic (GPD1, P21695); 1-Acyl-sn-glycerol-3-phosphate acyltransferase epsilon (AGPAT5, Q9NUQ2); Phosphatidate cytidylyltransferase 2 (CDS2, O95674); CDP-diacylglycerol--glycerol-3-phosphate 3-phosphatidyltransferase, mitochondrial (PGS1, Q32NB8); Phosphatidylglycerophosphatase and protein-tyrosine phosphatase 1 (PTPMT1, Q8WUK0); Cardiolipin synthase (CRLS1, Q9UJA2); Glycerol-3-phosphate acyltransferase

## Genes in the diagram
GPAM

## Metabolites
Coenzyme A; Cytidine monophosphate; Cytidine triphosphate; Dihydroxyacetone phosphate; Glycerol 3-phosphate; Heneicosanoyl-CoA; Hydrogen Ion; Isotetradecanoyl-CoA; LysoPA(i-14:0/0:0); NAD; NADH; PG(16:0/16:0); Phosphate; Pyrophosphate; Water

## Reactions among these elements
1. Dihydroxyacetone phosphate + NADH => Glycerol 3-phosphate + NAD; catalyst: Glycerol-3-phosphate dehydrogenase [NAD(+)], cytoplasmic (GPD1)
2. Isotetradecanoyl-CoA + Glycerol 3-phosphate => Coenzyme A + LysoPA(i-14:0/0:0); catalyst: Glycerol-3-phosphate acyltransferase (GPAM)

## References
PMID 16678169, PMID 21173190, PMID 22409430, PMID 18238778, PMID 16460752